KBase model GCF_000511305.1: Nitrogen metabolism
Organism: Rhodococcus pyridinivorans SB3094
5 reactions and 8 genes.
The model file names no subsystems; reactions are grouped by the subsystem or pathway that their identifiers have in BiGG, VMH, KEGG or MetaCyc, so a group may be only a fragment of its pathway.

1. ammonium-hydroxide:NADP+ oxidoreductase, EC 1.6.6.-, 1.7.1.15, 1.7.1.4
   3 NADH + 5 H+ + Nitrite => 2 H2O + 3 NAD + NH3  (cytosol)
   Genes: Y013_RS17135 and Y013_RS15900 and nirD and nirB

2. carbonate hydro-lyase (carbon-dioxide-forming), EC 4.2.1.1
   H+ + H2CO3 <=> H2O + CO2  (cytosol)
   Genes: Y013_RS18225 and Y013_RS00860

3. nitric oxide, NAD(P)H2:oxygen oxidoreductase, EC 1.14.12.17
   NADH + 2 O2 + 2 NO <=> NAD + H+ + 2 Nitrate  (cytosol)
   Genes: Y013_RS20355 and Y013_RS09495

4. nitric oxide, NADPH2:oxygen oxidoreductase, EC 1.14.12.17
   NADPH + 2 O2 + 2 NO <=> NADP + H+ + 2 Nitrate  (cytosol)
   Genes: Y013_RS20355 and Y013_RS09495

5. Nitrite reductase (NAD(P)H), EC 1.7.1.4
   3 NADPH + 5 H+ + Nitrite => 2 H2O + 3 NADP + NH3  (cytosol)
   Genes: nirB or nirD

Genes: Y013_RS17135, Y013_RS15900, nirD, nirB, Y013_RS18225, Y013_RS00860, Y013_RS20355, Y013_RS09495